Gut microbiome atlas model msp_0312: D-Glutamine and D-glutamate metabolism
Organism: Firmicutes bacterium CAG:110 (metagenomic species pangenome msp_0312)
3 reactions.
The model file names no subsystems; reactions are grouped by the subsystem or pathway that their identifiers have in BiGG, VMH, KEGG or MetaCyc, so a group may be only a fragment of its pathway.

- L-Glutamate <-> D-Glutamate in the cytosol. L-Glutamate racemase (EC 5.1.1.3), no gene assigned.
- ATP + D-Glutamate + UDP-N-acetylmuramoyl-L-alanine -> ADP + Phosphate + H+ + UDP-N-acetylmuramoyl-L-alanyl-D-glutamate in the cytosol. UDP-N-acetylmuramoyl-L-alanine:D-glutamate ligase(ADP-forming) (EC 6.3.2.9), no gene assigned.
- ATP + L-Alanine + UDP-MurNAc -> ADP + Phosphate + H+ + UDP-N-acetylmuramoyl-L-alanine in the cytosol. UDP-N-acetylmuramate:L-alanine ligase (ADP-forming) (EC 6.3.2.8), no gene assigned.